Aromatic Compounds Degradation, B Ketoadipate pathway in an organism or community that the file does not name
Subsystem of SRR9222021.asm1 (Gibbons-Lab/2021_microbiome_course_data), a genome-scale metabolic model of an organism or community that the file does not name. It holds 5 reactions.
The model file names no subsystems; reactions are grouped by the subsystem or pathway that their identifiers have in BiGG, VMH, KEGG or MetaCyc, so a group may be only a fragment of its pathway.

1. Dehydroshikimate dehydratase, EC 4.2.1.118
   3-Dehydroshikimate => 3,4-Dihydroxybenzoate + H2O  (cytosol)

2. Protocatechuate 3 4 dioxygenase, EC 1.13.11.3
   3,4-Dihydroxybenzoate + O2 => Cis,cis-Butadiene-1,2,4-tricarboxylate + 2 H+  (cytosol)

3. 3 carboxy cis cis muconate cycloisomerase, EC 5.5.1.2
   Cis,cis-Butadiene-1,2,4-tricarboxylate + H+ => 4-Carboxymuconolactone  (cytosol)

4. 3-oxoadipate enol-lactone hydrolase, EC 3.1.1.24
   5-Oxo-4,5-dihydrofuran-2-acetate + H2O => 3-Oxoadipate + H+  (cytosol)

5. 3-oxoadipate CoA-transferase, EC 2.8.3.6
   3-Oxoadipate + Succinyl-CoA => 3-Oxoadipyl-CoA + Succinate  (cytosol)